Transport, extracellular in an organism or community that the file does not name (part 1 of 4)
Subsystem of modelColonErrors (franciscozorrilla/Chalmers-iGEM2018), a genome-scale metabolic model of an organism or community that the file does not name. It holds 1114 reactions.

1. HMR_1849
   2 ATP [cytosol] + cholate [cytosol] + 2 H2O [cytosol] → 2 ADP [cytosol] + cholate [extracellular] + 2 Pi [cytosol]

2. HMR_1852
   glycocholate [cytosol] + lepidimoide [cytosol] ⇌ glycocholate [extracellular] + lepidimoide [extracellular]

3. HMR_1859
   glycochenodeoxycholate [cytosol] + lepidimoide [cytosol] ⇌ glycochenodeoxycholate [extracellular] + lepidimoide [extracellular]

4. HMR_1853
   2 ATP [cytosol] + chenodiol [cytosol] + 2 H2O [cytosol] → 2 ADP [cytosol] + chenodiol [extracellular] + 2 Pi [cytosol]

5. HMR_1895
   ATP [endoplasmic reticulum] + bilirubin-bisglucuronoside [endoplasmic reticulum] + H2O [endoplasmic reticulum] → ADP [endoplasmic reticulum] + bilirubin-bisglucuronoside [extracellular] + Pi [endoplasmic reticulum]

6. HMR_6250
   bilirubin-bisglucuronoside [cytosol] ⇌ bilirubin-bisglucuronoside [extracellular]

7. HMR 1897
   ATP [endoplasmic reticulum] + bilirubin-monoglucuronoside [endoplasmic reticulum] + H2O [endoplasmic reticulum] → ADP [endoplasmic reticulum] + bilirubin-monoglucuronoside [extracellular] + Pi [endoplasmic reticulum]

8. HMR_6258
   bilirubin-monoglucuronoside [cytosol] ⇌ bilirubin-monoglucuronoside [extracellular]

9. HMR_0004
   1-acylglycerol-chylomicron pool [extracellular] → 1-acylglycerol-chylomicron pool [cytosol]

10. HMR_0006, EC 3.1.1.34, 3.1.1.23
   VLDL → 10385 TAG-VLDL pool + VLDL remnant  (extracellular)

11. HMR_0007, EC 3.1.1.34
   H2O + TAG-VLDL pool → 1,2-diacylglycerol-VLDL pool + fatty acid-VLDL pool  (extracellular)

12. Lipoprotein Lipase, EC 3.1.1.34
   1,2-diacylglycerol-VLDL pool + H2O → 1-acylglycerol-VLDL pool + fatty acid-VLDL pool  (extracellular)

13. HMR_0009
   1-acylglycerol-VLDL pool [extracellular] → 1-acylglycerol-VLDL pool [cytosol]

14. HMR_5241
   VLDL remnant [extracellular] → VLDL remnant [lysosome]

15. HMR 0015
   NEFA blood pool in → 0.0048 (10Z)-heptadecenoic acid + 0.0016 (11Z,14Z)-eicosadienoic acid + 0.0016 (11Z,14Z,17Z)-eicosatrienoic acid + 0.0001 (13Z)-eicosenoic acid + 0.0001 (13Z)-octadecenoic acid + 0.0001 (13Z,16Z)-docosadienoic acid + 0.0001 (4Z,7Z,10Z,13Z,16Z)-DPA + 0.0001 (6Z,9Z)-octadecadienoic acid + 0.0001 (6Z,9Z,12Z,15Z,18Z)-TPA + 0.0001 (6Z,9Z,12Z,15Z,18Z,21Z)-THA + 0.0001 (7Z)-octadecenoic acid + 0.0001 (7Z)-tetradecenoic acid + 0.0001 (9E)-tetradecenoic acid + 0.0001 (9Z,12Z,15Z,18Z)-TTA + 0.0001 (9Z,12Z,15Z,18Z,21Z)-TPA + 0.0001 10,13,16,19-docosatetraenoic acid + 0.0001 10,13,16-docosatriynoic acid + 0.0001 12,15,18,21-tetracosatetraenoic acid + 0.0001 13,16,19-docosatrienoic acid + 0.0001 7-palmitoleic acid + 0.0001 8,11-eicosadienoic acid + 0.0001 9-eicosenoic acid + 0.0001 9-heptadecylenic acid + 0.0017 adrenic acid + 0.0137 arachidonate + 0.0007 behenic acid + 0.0005 cerotic acid + 0.0001 cis-cetoleic acid + 0.0002 cis-erucic acid + 0.0001 cis-gondoic acid + 0.0001 cis-vaccenic acid + 0.0046 DHA + 0.0025 dihomo-gamma-linolenate + 0.0019 DPA + 0.0011 eicosanoate + 0.0001 elaidate + 0.002 EPA + 0.0048 gamma-linolenate + 0.0001 henicosanoic acid + 0.0034 lauric acid + 0.0012 lignocerate + 0.071 linoleate + 0.0005 linolenate + 0.0056 margaric acid + 0.0005 mead acid + 0.0283 myristic acid + 0.0003 nervonic acid + 0.0001 nonadecylic acid + 0.3746 oleate + 0.0001 omega-3-arachidonic acid + 0.2949 palmitate + 0.0686 palmitolate + 0.003 pentadecylic acid + 0.0001 physeteric acid + 0.1031 stearate + 0.0001 stearidonic acid + 0.0002 tricosanoic acid + 0.0001 tridecylic acid + 0.0001 ximenic acid  (extracellular)

16. HMR 0240
   (10Z)-heptadecenoic acid [extracellular] → (10Z)-heptadecenoic acid [cytosol]

17. HMR 0243
   (10Z)-heptadecenoic acid [cytosol] + ATP [cytosol] + H2O [cytosol] → (10Z)-heptadecenoic acid [extracellular] + ADP [cytosol] + Pi [cytosol]

18. HMR 0428
   (11Z,14Z)-eicosadienoic acid [extracellular] → (11Z,14Z)-eicosadienoic acid [cytosol]

19. HMR 0431
   (11Z,14Z)-eicosadienoic acid [cytosol] + ATP [cytosol] + H2O [cytosol] → (11Z,14Z)-eicosadienoic acid [extracellular] + ADP [cytosol] + Pi [cytosol]

20. HMR 0380
   (11Z,14Z,17Z)-eicosatrienoic acid [extracellular] → (11Z,14Z,17Z)-eicosatrienoic acid [cytosol]

21. HMR 0383
   (11Z,14Z,17Z)-eicosatrienoic acid [cytosol] + ATP [cytosol] + H2O [cytosol] → (11Z,14Z,17Z)-eicosatrienoic acid [extracellular] + ADP [cytosol] + Pi [cytosol]

22. HMR 0288
   (13Z)-eicosenoic acid [extracellular] → (13Z)-eicosenoic acid [cytosol]

23. HMR 0291
   (13Z)-eicosenoic acid [cytosol] + ATP [cytosol] + H2O [cytosol] → (13Z)-eicosenoic acid [extracellular] + ADP [cytosol] + Pi [cytosol]

24. HMR 0254
   (13Z)-octadecenoic acid [extracellular] → (13Z)-octadecenoic acid [cytosol]

25. HMR 0257
   (13Z)-octadecenoic acid [cytosol] + ATP [cytosol] + H2O [cytosol] → (13Z)-octadecenoic acid [extracellular] + ADP [cytosol] + Pi [cytosol]

26. HMR 0432
   (13Z,16Z)-docosadienoic acid [extracellular] → (13Z,16Z)-docosadienoic acid [cytosol]

27. HMR 0435
   (13Z,16Z)-docosadienoic acid [cytosol] + ATP [cytosol] + H2O [cytosol] → (13Z,16Z)-docosadienoic acid [extracellular] + ADP [cytosol] + Pi [cytosol]

28. HMR_0424
   (4Z,7Z,10Z,13Z,16Z)-DPA [extracellular] → (4Z,7Z,10Z,13Z,16Z)-DPA [cytosol]

29. HMR 0427
   (4Z,7Z,10Z,13Z,16Z)-DPA [cytosol] + ATP [cytosol] + H2O [cytosol] → (4Z,7Z,10Z,13Z,16Z)-DPA [extracellular] + ADP [cytosol] + Pi [cytosol]

30. HMR_0274
   (6Z,9Z)-octadecadienoic acid [extracellular] → (6Z,9Z)-octadecadienoic acid [cytosol]

31. HMR 0277
   (6Z,9Z)-octadecadienoic acid [cytosol] + ATP [cytosol] + H2O [cytosol] → (6Z,9Z)-octadecadienoic acid [extracellular] + ADP [cytosol] + Pi [cytosol]

32. HMR_0420
   (6Z,9Z,12Z,15Z,18Z)-TPA [extracellular] → (6Z,9Z,12Z,15Z,18Z)-TPA [cytosol]

33. HMR 0423
   (6Z,9Z,12Z,15Z,18Z)-TPA [cytosol] + ATP [cytosol] + H2O [cytosol] → (6Z,9Z,12Z,15Z,18Z)-TPA [extracellular] + ADP [cytosol] + Pi [cytosol]

34. HMR_0372
   (6Z,9Z,12Z,15Z,18Z,21Z)-THA [extracellular] → (6Z,9Z,12Z,15Z,18Z,21Z)-THA [cytosol]

35. HMR 0375
   (6Z,9Z,12Z,15Z,18Z,21Z)-THA [cytosol] + ATP [cytosol] + H2O [cytosol] → (6Z,9Z,12Z,15Z,18Z,21Z)-THA [extracellular] + ADP [cytosol] + Pi [cytosol]

36. HMR 0270
   (7Z)-octadecenoic acid [extracellular] → (7Z)-octadecenoic acid [cytosol]

37. HMR 0273
   (7Z)-octadecenoic acid [cytosol] + ATP [cytosol] + H2O [cytosol] → (7Z)-octadecenoic acid [extracellular] + ADP [cytosol] + Pi [cytosol]

38. HMR 0203
   (7Z)-tetradecenoic acid [extracellular] → (7Z)-tetradecenoic acid [cytosol]

39. HMR 0207
   (7Z)-tetradecenoic acid [cytosol] + ATP [cytosol] + H2O [cytosol] → (7Z)-tetradecenoic acid [extracellular] + ADP [cytosol] + Pi [cytosol]

40. HMR_0199
   (9E)-tetradecenoic acid [extracellular] → (9E)-tetradecenoic acid [cytosol]

41. HMR_0202
   (9E)-tetradecenoic acid [cytosol] + ATP [cytosol] + H2O [cytosol] → (9E)-tetradecenoic acid [extracellular] + ADP [cytosol] + Pi [cytosol]

42. HMR_0416
   (9Z,12Z,15Z,18Z)-TTA [extracellular] → (9Z,12Z,15Z,18Z)-TTA [cytosol]

43. HMR 0419
   (9Z,12Z,15Z,18Z)-TTA [cytosol] + ATP [cytosol] + H2O [cytosol] → (9Z,12Z,15Z,18Z)-TTA [extracellular] + ADP [cytosol] + Pi [cytosol]

44. HMR_0368
   (9Z,12Z,15Z,18Z,21Z)-TPA [extracellular] → (9Z,12Z,15Z,18Z,21Z)-TPA [cytosol]

45. HMR 0371
   (9Z,12Z,15Z,18Z,21Z)-TPA [cytosol] + ATP [cytosol] + H2O [cytosol] → (9Z,12Z,15Z,18Z,21Z)-TPA [extracellular] + ADP [cytosol] + Pi [cytosol]

46. HMR 0388
   10,13,16,19-docosatetraenoic acid [extracellular] → 10,13,16,19-docosatetraenoic acid [cytosol]

47. HMR 0391
   10,13,16,19-docosatetraenoic acid [cytosol] + ATP [cytosol] + H2O [cytosol] → 10,13,16,19-docosatetraenoic acid [extracellular] + ADP [cytosol] + Pi [cytosol]

48. HMR 0436
   10,13,16-docosatriynoic acid [extracellular] → 10,13,16-docosatriynoic acid [cytosol]

49. HMR 0439
   10,13,16-docosatriynoic acid [cytosol] + ATP [cytosol] + H2O [cytosol] → 10,13,16-docosatriynoic acid [extracellular] + ADP [cytosol] + Pi [cytosol]

50. HMR 0392
   12,15,18,21-tetracosatetraenoic acid [extracellular] → 12,15,18,21-tetracosatetraenoic acid [cytosol]

51. HMR 0395
   12,15,18,21-tetracosatetraenoic acid [cytosol] + ATP [cytosol] + H2O [cytosol] → 12,15,18,21-tetracosatetraenoic acid [extracellular] + ADP [cytosol] + Pi [cytosol]

52. HMR 0384
   13,16,19-docosatrienoic acid [extracellular] → 13,16,19-docosatrienoic acid [cytosol]

53. HMR 0387
   13,16,19-docosatrienoic acid [cytosol] + ATP [cytosol] + H2O [cytosol] → 13,16,19-docosatrienoic acid [extracellular] + ADP [cytosol] + Pi [cytosol]

54. HMR 0232
   7-palmitoleic acid [extracellular] → 7-palmitoleic acid [cytosol]

55. HMR 0235
   7-palmitoleic acid [cytosol] + ATP [cytosol] + H2O [cytosol] → 7-palmitoleic acid [extracellular] + ADP [cytosol] + Pi [cytosol]

56. HMR 0300
   8,11-eicosadienoic acid [extracellular] → 8,11-eicosadienoic acid [cytosol]

57. HMR 0303
   8,11-eicosadienoic acid [cytosol] + ATP [cytosol] + H2O [cytosol] → 8,11-eicosadienoic acid [extracellular] + ADP [cytosol] + Pi [cytosol]

58. HMR 0296
   9-eicosenoic acid [extracellular] → 9-eicosenoic acid [cytosol]

59. HMR 0299
   9-eicosenoic acid [cytosol] + ATP [cytosol] + H2O [cytosol] → 9-eicosenoic acid [extracellular] + ADP [cytosol] + Pi [cytosol]

60. HMR 0244
   9-heptadecylenic acid [extracellular] → 9-heptadecylenic acid [cytosol]

61. HMR 0247
   9-heptadecylenic acid [cytosol] + ATP [cytosol] + H2O [cytosol] → 9-heptadecylenic acid [extracellular] + ADP [cytosol] + Pi [cytosol]

62. HMR_0412
   adrenic acid [extracellular] → adrenic acid [cytosol]

63. HMR 0415
   adrenic acid [cytosol] + ATP [cytosol] + H2O [cytosol] → ADP [cytosol] + adrenic acid [extracellular] + Pi [cytosol]

64. HMR_8944, EC 6.2.1.-
   adrenic acid [extracellular] + Na+ [extracellular] → adrenic acid [cytosol] + Na+ [cytosol]

65. HMR_0408
   arachidonate [extracellular] → arachidonate [cytosol]

66. HMR_0411
   arachidonate [cytosol] + ATP [cytosol] + H2O [cytosol] → ADP [cytosol] + arachidonate [extracellular] + Pi [cytosol]

67. HMR_6218
   arachidonate [extracellular] + GSH [cytosol] + HCO3- [cytosol] ⇌ arachidonate [cytosol] + GSH [extracellular] + HCO3- [extracellular]

68. HMR_6067
   GSH [cytosol] + HCO3- [cytosol] + sulfotaurolithocholate [extracellular] ⇌ GSH [extracellular] + HCO3- [extracellular] + sulfotaurolithocholate [cytosol]

69. HMR_6219
   GSH [cytosol] + HCO3- [cytosol] + LTD4 [extracellular] ⇌ GSH [extracellular] + HCO3- [extracellular] + LTD4 [cytosol]

70. HMR_6220
   20-hydroxy-arachidonate [cytosol] + GSH [extracellular] + HCO3- [extracellular] ⇌ 20-hydroxy-arachidonate [extracellular] + GSH [cytosol] + HCO3- [cytosol]

71. HMR_5442
   ATP [cytosol] + GSH [cytosol] + H2O [cytosol] → ADP [cytosol] + GSH [extracellular] + Pi [cytosol]

72. HMR_6221
   GSH [cytosol] + HCO3- [cytosol] + leukotriene A4 [extracellular] ⇌ GSH [extracellular] + HCO3- [extracellular] + leukotriene A4 [cytosol]

73. HMR_6222
   GSH [cytosol] + HCO3- [cytosol] + leukotriene B4 [extracellular] ⇌ GSH [extracellular] + HCO3- [extracellular] + leukotriene B4 [cytosol]

74. HMR_6223
   GSH [cytosol] + HCO3- [cytosol] + leukotriene F4 [extracellular] ⇌ GSH [extracellular] + HCO3- [extracellular] + leukotriene F4 [cytosol]

75. HMR_6224
   GSH [cytosol] + HCO3- [cytosol] + prostaglandin A1 [extracellular] ⇌ GSH [extracellular] + HCO3- [extracellular] + prostaglandin A1 [cytosol]

76. HMR_6225
   GSH [cytosol] + HCO3- [cytosol] + prostaglandin A2 [extracellular] ⇌ GSH [extracellular] + HCO3- [extracellular] + prostaglandin A2 [cytosol]

77. HMR_6226
   GSH [cytosol] + HCO3- [cytosol] + prostaglandin B1 [extracellular] ⇌ GSH [extracellular] + HCO3- [extracellular] + prostaglandin B1 [cytosol]

78. HMR_6227
   GSH [cytosol] + HCO3- [cytosol] + prostaglandin B2 [extracellular] ⇌ GSH [extracellular] + HCO3- [extracellular] + prostaglandin B2 [cytosol]

79. HMR_6228
   GSH [cytosol] + HCO3- [cytosol] + prostaglandin C1 [extracellular] ⇌ GSH [extracellular] + HCO3- [extracellular] + prostaglandin C1 [cytosol]

80. HMR_6229
   GSH [cytosol] + HCO3- [cytosol] + prostaglandin C2 [extracellular] ⇌ GSH [extracellular] + HCO3- [extracellular] + prostaglandin C2 [cytosol]

81. HMR_6230
   GSH [cytosol] + HCO3- [cytosol] + prostaglandin D1 [extracellular] ⇌ GSH [extracellular] + HCO3- [extracellular] + prostaglandin D1 [cytosol]

82. HMR_6231
   GSH [cytosol] + HCO3- [cytosol] + prostaglandin D2 [extracellular] ⇌ GSH [extracellular] + HCO3- [extracellular] + prostaglandin D2 [cytosol]

83. HMR_6232
   GSH [cytosol] + HCO3- [cytosol] + prostaglandin D3 [extracellular] ⇌ GSH [extracellular] + HCO3- [extracellular] + prostaglandin D3 [cytosol]

84. HMR_6233
   GSH [cytosol] + HCO3- [cytosol] + prostaglandin E1 [extracellular] ⇌ GSH [extracellular] + HCO3- [extracellular] + prostaglandin E1 [cytosol]

85. HMR_6234
   GSH [cytosol] + HCO3- [cytosol] + prostaglandin E3 [extracellular] ⇌ GSH [extracellular] + HCO3- [extracellular] + prostaglandin E3 [cytosol]

86. HMR_6235
   GSH [cytosol] + HCO3- [cytosol] + prostaglandin F1alpha [extracellular] ⇌ GSH [extracellular] + HCO3- [extracellular] + prostaglandin F1alpha [cytosol]

87. HMR_6236
   GSH [cytosol] + HCO3- [cytosol] + prostaglandin F2alpha [extracellular] ⇌ GSH [extracellular] + HCO3- [extracellular] + prostaglandin F2alpha [cytosol]

88. HMR_6237
   GSH [cytosol] + HCO3- [cytosol] + prostaglandin F2beta [extracellular] ⇌ GSH [extracellular] + HCO3- [extracellular] + prostaglandin F2beta [cytosol]

89. HMR_6238
   GSH [cytosol] + HCO3- [cytosol] + prostaglandin G2 [extracellular] ⇌ GSH [extracellular] + HCO3- [extracellular] + prostaglandin G2 [cytosol]

90. HMR_6239
   GSH [cytosol] + HCO3- [cytosol] + prostaglandin H2 [extracellular] ⇌ GSH [extracellular] + HCO3- [extracellular] + prostaglandin H2 [cytosol]

91. HMR_6240
   GSH [cytosol] + HCO3- [cytosol] + prostaglandin I2 [extracellular] ⇌ GSH [extracellular] + HCO3- [extracellular] + prostaglandin I2 [cytosol]

92. HMR_4433
   glutathionyl-leukotriene C4 [cytosol] + HCO3- [cytosol] + histamine [extracellular] ⇌ glutathionyl-leukotriene C4 [extracellular] + HCO3- [extracellular] + histamine [cytosol]

93. HMR_4434
   HCO3- [cytosol] + histamine [extracellular] + S-glutathionyl-2-4-dinitrobenzene [cytosol] ⇌ HCO3- [extracellular] + histamine [cytosol] + S-glutathionyl-2-4-dinitrobenzene [extracellular]

94. HMR_4435
   HCO3- [cytosol] + histamine [extracellular] + S-glutathionyl-ethacrynic acid [cytosol] ⇌ HCO3- [extracellular] + histamine [cytosol] + S-glutathionyl-ethacrynic acid [extracellular]

95. HMR_4999
   histamine [cytosol] ⇌ histamine [extracellular]

96. HMR_7633
   2 ATP [cytosol] + 2 H2O [cytosol] + 3 histamine [cytosol] → 2 ADP [cytosol] + 3 histamine [extracellular] + 2 Pi [cytosol]

97. HMR_8934
   ATP [cytosol] + H2O [cytosol] + prostaglandin E1 [cytosol] → ADP [cytosol] + Pi [cytosol] + prostaglandin E1 [extracellular]

98. HMR_6268
   prostaglandin E1 [extracellular] → prostaglandin E1 [cytosol]

99. HMR_8933
   HCO3- [cytosol] + prostaglandin E1 [extracellular] → HCO3- [extracellular] + prostaglandin E1 [cytosol]

100. HMR_1878
   HCO3- [cytosol] + taurocholate [extracellular] → HCO3- [extracellular] + taurocholate [cytosol]

101. HMR_4946
   2 HCO3- [cytosol] + sulfate [extracellular] → 2 HCO3- [extracellular] + sulfate [cytosol]

102. HMR_6530
   chloride [extracellular] + 2 sulfate [cytosol] → chloride [cytosol] + 2 sulfate [extracellular]

103. HMR_5990
   chloride [cytosol] + K+ [cytosol] → chloride [extracellular] + K+ [extracellular]

104. HMR_4956
   2 chloride [extracellular] + K+ [extracellular] + Na+ [extracellular] → 2 chloride [cytosol] + K+ [cytosol] + Na+ [cytosol]

105. HMR_5454
   chloride [extracellular] + 2 Na+ [extracellular] + taurine [extracellular] → chloride [cytosol] + 2 Na+ [cytosol] + taurine [cytosol]

106. HMR_5455
   chloride [extracellular] + glycine [extracellular] + 2 Na+ [extracellular] → chloride [cytosol] + glycine [cytosol] + 2 Na+ [cytosol]

107. HMR_5458
   alanine [cytosol] + glycine [extracellular] ⇌ alanine [extracellular] + glycine [cytosol]

108. HMR_5077
   alanine [extracellular] → alanine [cytosol]

109. HMR_5473
   alanine [cytosol] + glutamine [extracellular] ⇌ alanine [extracellular] + glutamine [cytosol]

110. HMR_5305
   alanine [extracellular] + Na+ [extracellular] → alanine [cytosol] + Na+ [cytosol]

111. HMR_5474
   alanine [cytosol] + serine [extracellular] ⇌ alanine [extracellular] + serine [cytosol]

112. HMR_5307
   alanine [extracellular] + H+ [cytosol] + 2 Na+ [extracellular] → alanine [cytosol] + H+ [extracellular] + 2 Na+ [cytosol]

113. HMR_5475
   alanine [cytosol] + methionine [extracellular] ⇌ alanine [extracellular] + methionine [cytosol]

114. HMR_5476
   alanine [cytosol] + tryptophan [extracellular] ⇌ alanine [extracellular] + tryptophan [cytosol]

115. HMR_5477
   alanine [cytosol] + phenylalanine [extracellular] ⇌ alanine [extracellular] + phenylalanine [cytosol]

116. HMR_5478
   alanine [cytosol] + tyrosine [extracellular] ⇌ alanine [extracellular] + tyrosine [cytosol]

117. HMR_5479
   alanine [cytosol] + cysteine [extracellular] ⇌ alanine [extracellular] + cysteine [cytosol]

118. HMR_5480
   alanine [cytosol] + leucine [extracellular] ⇌ alanine [extracellular] + leucine [cytosol]

119. HMR_5481
   alanine [cytosol] + proline [extracellular] ⇌ alanine [extracellular] + proline [cytosol]

120. HMR_5482
   alanine [cytosol] + asparagine [extracellular] ⇌ alanine [extracellular] + asparagine [cytosol]

121. HMR_5483
   alanine [cytosol] + valine [extracellular] ⇌ alanine [extracellular] + valine [cytosol]

122. HMR_5484
   alanine [cytosol] + threonine [extracellular] ⇌ alanine [extracellular] + threonine [cytosol]

123. HMR_5485
   alanine [cytosol] + homoserine [extracellular] ⇌ alanine [extracellular] + homoserine [cytosol]

124. HMR_5486
   alanine [cytosol] + isoleucine [extracellular] ⇌ alanine [extracellular] + isoleucine [cytosol]

125. HMR_5602
   alanine [extracellular] + glycine [cytosol] + Na+ [extracellular] → alanine [cytosol] + glycine [extracellular] + Na+ [cytosol]

126. HMR_5587
   alanine [cytosol] + glycine [extracellular] + Na+ [extracellular] → alanine [extracellular] + glycine [cytosol] + Na+ [cytosol]

127. HMR_5603
   alanine [extracellular] + glutamine [cytosol] + Na+ [extracellular] → alanine [cytosol] + glutamine [extracellular] + Na+ [cytosol]

128. HMR_5618
   alanine [cytosol] + glutamine [extracellular] + Na+ [extracellular] → alanine [extracellular] + glutamine [cytosol] + Na+ [cytosol]

129. HMR_5604
   alanine [extracellular] + Na+ [extracellular] + serine [cytosol] → alanine [cytosol] + Na+ [cytosol] + serine [extracellular]

130. HMR_5633
   alanine [cytosol] + Na+ [extracellular] + serine [extracellular] → alanine [extracellular] + Na+ [cytosol] + serine [cytosol]

131. HMR_5605
   alanine [extracellular] + methionine [cytosol] + Na+ [extracellular] → alanine [cytosol] + methionine [extracellular] + Na+ [cytosol]

132. HMR_5648
   alanine [cytosol] + methionine [extracellular] + Na+ [extracellular] → alanine [extracellular] + methionine [cytosol] + Na+ [cytosol]

133. HMR_5606
   alanine [extracellular] + Na+ [extracellular] + tryptophan [cytosol] → alanine [cytosol] + Na+ [cytosol] + tryptophan [extracellular]

134. HMR_5663
   alanine [cytosol] + Na+ [extracellular] + tryptophan [extracellular] → alanine [extracellular] + Na+ [cytosol] + tryptophan [cytosol]

135. HMR_5607
   alanine [extracellular] + Na+ [extracellular] + phenylalanine [cytosol] → alanine [cytosol] + Na+ [cytosol] + phenylalanine [extracellular]

136. HMR_5678
   alanine [cytosol] + Na+ [extracellular] + phenylalanine [extracellular] → alanine [extracellular] + Na+ [cytosol] + phenylalanine [cytosol]

137. HMR_5608
   alanine [extracellular] + Na+ [extracellular] + tyrosine [cytosol] → alanine [cytosol] + Na+ [cytosol] + tyrosine [extracellular]

138. HMR_5693
   alanine [cytosol] + Na+ [extracellular] + tyrosine [extracellular] → alanine [extracellular] + Na+ [cytosol] + tyrosine [cytosol]

139. HMR_5609
   alanine [extracellular] + cysteine [cytosol] + Na+ [extracellular] → alanine [cytosol] + cysteine [extracellular] + Na+ [cytosol]

140. HMR_5708
   alanine [cytosol] + cysteine [extracellular] + Na+ [extracellular] → alanine [extracellular] + cysteine [cytosol] + Na+ [cytosol]

141. HMR_5610
   alanine [extracellular] + leucine [cytosol] + Na+ [extracellular] → alanine [cytosol] + leucine [extracellular] + Na+ [cytosol]

142. HMR_5723
   alanine [cytosol] + leucine [extracellular] + Na+ [extracellular] → alanine [extracellular] + leucine [cytosol] + Na+ [cytosol]

143. HMR_5611
   alanine [extracellular] + Na+ [extracellular] + proline [cytosol] → alanine [cytosol] + Na+ [cytosol] + proline [extracellular]

144. HMR_5738
   alanine [cytosol] + Na+ [extracellular] + proline [extracellular] → alanine [extracellular] + Na+ [cytosol] + proline [cytosol]

145. HMR_5612
   alanine [extracellular] + asparagine [cytosol] + Na+ [extracellular] → alanine [cytosol] + asparagine [extracellular] + Na+ [cytosol]

146. HMR_5753
   alanine [cytosol] + asparagine [extracellular] + Na+ [extracellular] → alanine [extracellular] + asparagine [cytosol] + Na+ [cytosol]

147. HMR_5613
   alanine [extracellular] + Na+ [extracellular] + valine [cytosol] → alanine [cytosol] + Na+ [cytosol] + valine [extracellular]

148. HMR_5768
   alanine [cytosol] + Na+ [extracellular] + valine [extracellular] → alanine [extracellular] + Na+ [cytosol] + valine [cytosol]

149. HMR_5614
   alanine [extracellular] + Na+ [extracellular] + threonine [cytosol] → alanine [cytosol] + Na+ [cytosol] + threonine [extracellular]

150. HMR_5783
   alanine [cytosol] + Na+ [extracellular] + threonine [extracellular] → alanine [extracellular] + Na+ [cytosol] + threonine [cytosol]

151. HMR_5615
   alanine [extracellular] + homoserine [cytosol] + Na+ [extracellular] → alanine [cytosol] + homoserine [extracellular] + Na+ [cytosol]

152. HMR_5798
   alanine [cytosol] + homoserine [extracellular] + Na+ [extracellular] → alanine [extracellular] + homoserine [cytosol] + Na+ [cytosol]

153. HMR_5616
   alanine [extracellular] + isoleucine [cytosol] + Na+ [extracellular] → alanine [cytosol] + isoleucine [extracellular] + Na+ [cytosol]

154. HMR_5813
   alanine [cytosol] + isoleucine [extracellular] + Na+ [extracellular] → alanine [extracellular] + isoleucine [cytosol] + Na+ [cytosol]

155. HMR_5832
   alanine [extracellular] + lysine [cytosol] + Na+ [extracellular] → alanine [cytosol] + lysine [extracellular] + Na+ [cytosol]

156. HMR_5908
   alanine [cytosol] + lysine [extracellular] → alanine [extracellular] + lysine [cytosol]

157. HMR_5833
   alanine [extracellular] + arginine [cytosol] + Na+ [extracellular] → alanine [cytosol] + arginine [extracellular] + Na+ [cytosol]

158. HMR_5924
   alanine [cytosol] + arginine [extracellular] → alanine [extracellular] + arginine [cytosol]

159. HMR_5834
   alanine [extracellular] + Na+ [extracellular] + ornithine [cytosol] → alanine [cytosol] + Na+ [cytosol] + ornithine [extracellular]

160. HMR_5940
   alanine [cytosol] + ornithine [extracellular] → alanine [extracellular] + ornithine [cytosol]

161. HMR_5835
   alanine [extracellular] + histidine [cytosol] + Na+ [extracellular] → alanine [cytosol] + histidine [extracellular] + Na+ [cytosol]

162. HMR_5956
   alanine [cytosol] + histidine [extracellular] → alanine [extracellular] + histidine [cytosol]

163. HMR_5836
   alanine [extracellular] + citrulline [cytosol] + Na+ [extracellular] → alanine [cytosol] + citrulline [extracellular] + Na+ [cytosol]

164. HMR_5972
   alanine [cytosol] + citrulline [extracellular] → alanine [extracellular] + citrulline [cytosol]

165. HMR_6372
   alanine [extracellular] + H+ [extracellular] → alanine [cytosol] + H+ [cytosol]

166. HMR_9591
   alanine [extracellular] + chloride [extracellular] + 2 Na+ [extracellular] → alanine [cytosol] + chloride [cytosol] + 2 Na+ [cytosol]

167. HMR 9605
   alanine [extracellular] + H+ [cytosol] + Na+ [extracellular] → alanine [cytosol] + H+ [extracellular] + Na+ [cytosol]

168. HMR_4849
   citrulline [cytosol] ⇌ citrulline [extracellular]

169. HMR_5581
   citrulline [cytosol] + lysine [extracellular] ⇌ citrulline [extracellular] + lysine [cytosol]

170. HMR_5584
   arginine [cytosol] + citrulline [extracellular] ⇌ arginine [extracellular] + citrulline [cytosol]

171. HMR_5068
   arginine [extracellular] → arginine [cytosol]

172. HMR_5578
   arginine [cytosol] + lysine [extracellular] ⇌ arginine [extracellular] + lysine [cytosol]

173. HMR_5582
   arginine [cytosol] + ornithine [extracellular] ⇌ arginine [extracellular] + ornithine [cytosol]

174. HMR_5583
   arginine [cytosol] + histidine [extracellular] ⇌ arginine [extracellular] + histidine [cytosol]

175. HMR_5923
   arginine [extracellular] + glycine [cytosol] → arginine [cytosol] + glycine [extracellular]

176. HMR_5828
   arginine [cytosol] + glycine [extracellular] + Na+ [extracellular] → arginine [extracellular] + glycine [cytosol] + Na+ [cytosol]

177. HMR_5925
   arginine [extracellular] + glutamine [cytosol] → arginine [cytosol] + glutamine [extracellular]

178. HMR_5838
   arginine [cytosol] + glutamine [extracellular] + Na+ [extracellular] → arginine [extracellular] + glutamine [cytosol] + Na+ [cytosol]

179. HMR_5926
   arginine [extracellular] + serine [cytosol] → arginine [cytosol] + serine [extracellular]

180. HMR_5843
   arginine [cytosol] + Na+ [extracellular] + serine [extracellular] → arginine [extracellular] + Na+ [cytosol] + serine [cytosol]

181. HMR_5927
   arginine [extracellular] + methionine [cytosol] → arginine [cytosol] + methionine [extracellular]

182. HMR_5848
   arginine [cytosol] + methionine [extracellular] + Na+ [extracellular] → arginine [extracellular] + methionine [cytosol] + Na+ [cytosol]

183. HMR_5928
   arginine [extracellular] + tryptophan [cytosol] → arginine [cytosol] + tryptophan [extracellular]

184. HMR_5853
   arginine [cytosol] + Na+ [extracellular] + tryptophan [extracellular] → arginine [extracellular] + Na+ [cytosol] + tryptophan [cytosol]

185. HMR_5929
   arginine [extracellular] + phenylalanine [cytosol] → arginine [cytosol] + phenylalanine [extracellular]

186. HMR_5858
   arginine [cytosol] + Na+ [extracellular] + phenylalanine [extracellular] → arginine [extracellular] + Na+ [cytosol] + phenylalanine [cytosol]

187. HMR_5930
   arginine [extracellular] + tyrosine [cytosol] → arginine [cytosol] + tyrosine [extracellular]

188. HMR_5863
   arginine [cytosol] + Na+ [extracellular] + tyrosine [extracellular] → arginine [extracellular] + Na+ [cytosol] + tyrosine [cytosol]

189. HMR_5931
   arginine [extracellular] + cysteine [cytosol] → arginine [cytosol] + cysteine [extracellular]

190. HMR_5868
   arginine [cytosol] + cysteine [extracellular] + Na+ [extracellular] → arginine [extracellular] + cysteine [cytosol] + Na+ [cytosol]

191. HMR_5932
   arginine [extracellular] + leucine [cytosol] → arginine [cytosol] + leucine [extracellular]

192. HMR_5873
   arginine [cytosol] + leucine [extracellular] + Na+ [extracellular] → arginine [extracellular] + leucine [cytosol] + Na+ [cytosol]

193. HMR_5933
   arginine [extracellular] + proline [cytosol] → arginine [cytosol] + proline [extracellular]

194. HMR_5878
   arginine [cytosol] + Na+ [extracellular] + proline [extracellular] → arginine [extracellular] + Na+ [cytosol] + proline [cytosol]

195. HMR_5934
   arginine [extracellular] + asparagine [cytosol] → arginine [cytosol] + asparagine [extracellular]

196. HMR_5883
   arginine [cytosol] + asparagine [extracellular] + Na+ [extracellular] → arginine [extracellular] + asparagine [cytosol] + Na+ [cytosol]

197. HMR_5935
   arginine [extracellular] + valine [cytosol] → arginine [cytosol] + valine [extracellular]

198. HMR_5888
   arginine [cytosol] + Na+ [extracellular] + valine [extracellular] → arginine [extracellular] + Na+ [cytosol] + valine [cytosol]

199. HMR_5936
   arginine [extracellular] + threonine [cytosol] → arginine [cytosol] + threonine [extracellular]

200. HMR_5893
   arginine [cytosol] + Na+ [extracellular] + threonine [extracellular] → arginine [extracellular] + Na+ [cytosol] + threonine [cytosol]

201. HMR_5937
   arginine [extracellular] + homoserine [cytosol] → arginine [cytosol] + homoserine [extracellular]

202. HMR_5898
   arginine [cytosol] + homoserine [extracellular] + Na+ [extracellular] → arginine [extracellular] + homoserine [cytosol] + Na+ [cytosol]

203. HMR_5938
   arginine [extracellular] + isoleucine [cytosol] → arginine [cytosol] + isoleucine [extracellular]

204. HMR_5903
   arginine [cytosol] + isoleucine [extracellular] + Na+ [extracellular] → arginine [extracellular] + isoleucine [cytosol] + Na+ [cytosol]

205. HMR_8629
   arginine [extracellular] + Na+ [extracellular] → arginine [cytosol] + Na+ [cytosol]

206. HMR_9592
   arginine [extracellular] + chloride [extracellular] + 2 Na+ [extracellular] → arginine [cytosol] + chloride [cytosol] + 2 Na+ [cytosol]

207. HMR_5092
   isoleucine [cytosol] ⇌ isoleucine [extracellular]

208. HMR_5316
   isoleucine [extracellular] + Na+ [extracellular] → isoleucine [cytosol] + Na+ [cytosol]

209. HMR_5472
   glycine [cytosol] + isoleucine [extracellular] ⇌ glycine [extracellular] + isoleucine [cytosol]

210. HMR_5076
   glycine [extracellular] → glycine [cytosol]

211. HMR_5459
   glutamine [cytosol] + glycine [extracellular] ⇌ glutamine [extracellular] + glycine [cytosol]

212. HMR_5078
   glutamine [cytosol] ⇌ glutamine [extracellular]

213. HMR_5308
   glutamine [extracellular] + Na+ [extracellular] → glutamine [cytosol] + Na+ [cytosol]

214. HMR_5487
   glutamine [cytosol] + serine [extracellular] ⇌ glutamine [extracellular] + serine [cytosol]

215. HMR_5310
   glutamine [extracellular] + H+ [cytosol] + 2 Na+ [extracellular] → glutamine [cytosol] + H+ [extracellular] + 2 Na+ [cytosol]

216. HMR_5488
   glutamine [cytosol] + methionine [extracellular] ⇌ glutamine [extracellular] + methionine [cytosol]

217. HMR_5489
   glutamine [cytosol] + tryptophan [extracellular] ⇌ glutamine [extracellular] + tryptophan [cytosol]

218. HMR_5490
   glutamine [cytosol] + phenylalanine [extracellular] ⇌ glutamine [extracellular] + phenylalanine [cytosol]

219. HMR_5491
   glutamine [cytosol] + tyrosine [extracellular] ⇌ glutamine [extracellular] + tyrosine [cytosol]

220. HMR_5492
   cysteine [cytosol] + glutamine [extracellular] ⇌ cysteine [extracellular] + glutamine [cytosol]

221. HMR_5084
   cysteine [extracellular] → cysteine [cytosol]

222. HMR_5465
   cysteine [cytosol] + glycine [extracellular] ⇌ cysteine [extracellular] + glycine [cytosol]

223. HMR_5504
   cysteine [cytosol] + serine [extracellular] ⇌ cysteine [extracellular] + serine [cytosol]

224. HMR_5515
   cysteine [cytosol] + methionine [extracellular] ⇌ cysteine [extracellular] + methionine [cytosol]

225. HMR_5525
   cysteine [cytosol] + tryptophan [extracellular] ⇌ cysteine [extracellular] + tryptophan [cytosol]

226. HMR_5534
   cysteine [cytosol] + phenylalanine [extracellular] ⇌ cysteine [extracellular] + phenylalanine [cytosol]

227. HMR_5542
   cysteine [cytosol] + tyrosine [extracellular] ⇌ cysteine [extracellular] + tyrosine [cytosol]

228. HMR_5550
   cysteine [extracellular] + leucine [cytosol] → cysteine [cytosol] + leucine [extracellular]

229. HMR_5551
   cysteine [cytosol] + proline [extracellular] ⇌ cysteine [extracellular] + proline [cytosol]

230. HMR_5552
   asparagine [cytosol] + cysteine [extracellular] ⇌ asparagine [extracellular] + cysteine [cytosol]

231. HMR_5088
   asparagine [extracellular] → asparagine [cytosol]

232. HMR_5468
   asparagine [cytosol] + glycine [extracellular] ⇌ asparagine [extracellular] + glycine [cytosol]

233. HMR_5311
   asparagine [extracellular] + Na+ [extracellular] → asparagine [cytosol] + Na+ [cytosol]

234. HMR_5495
   asparagine [cytosol] + glutamine [extracellular] ⇌ asparagine [extracellular] + glutamine [cytosol]

235. HMR_5313
   asparagine [extracellular] + H+ [cytosol] + 2 Na+ [extracellular] → asparagine [cytosol] + H+ [extracellular] + 2 Na+ [cytosol]

236. HMR_5507
   asparagine [cytosol] + serine [extracellular] ⇌ asparagine [extracellular] + serine [cytosol]

237. HMR_5518
   asparagine [cytosol] + methionine [extracellular] ⇌ asparagine [extracellular] + methionine [cytosol]

238. HMR_5528
   asparagine [cytosol] + tryptophan [extracellular] ⇌ asparagine [extracellular] + tryptophan [cytosol]

239. HMR_5537
   asparagine [cytosol] + phenylalanine [extracellular] ⇌ asparagine [extracellular] + phenylalanine [cytosol]

240. HMR_5545
   asparagine [cytosol] + tyrosine [extracellular] ⇌ asparagine [extracellular] + tyrosine [cytosol]

241. HMR_5558
   asparagine [cytosol] + leucine [extracellular] ⇌ asparagine [extracellular] + leucine [cytosol]

242. HMR_5563
   asparagine [cytosol] + proline [extracellular] ⇌ asparagine [extracellular] + proline [cytosol]

243. HMR_5568
   asparagine [cytosol] + valine [extracellular] ⇌ asparagine [extracellular] + valine [cytosol]

244. HMR_5569
   asparagine [cytosol] + threonine [extracellular] ⇌ asparagine [extracellular] + threonine [cytosol]

245. HMR_5570
   asparagine [cytosol] + homoserine [extracellular] ⇌ asparagine [extracellular] + homoserine [cytosol]

246. HMR_5571
   asparagine [cytosol] + isoleucine [extracellular] ⇌ asparagine [extracellular] + isoleucine [cytosol]

247. HMR_5752
   asparagine [extracellular] + glycine [cytosol] + Na+ [extracellular] → asparagine [cytosol] + glycine [extracellular] + Na+ [cytosol]

248. HMR_5597
   asparagine [cytosol] + glycine [extracellular] + Na+ [extracellular] → asparagine [extracellular] + glycine [cytosol] + Na+ [cytosol]

249. HMR_5754
   asparagine [extracellular] + glutamine [cytosol] + Na+ [extracellular] → asparagine [cytosol] + glutamine [extracellular] + Na+ [cytosol]

250. HMR_5627
   asparagine [cytosol] + glutamine [extracellular] + Na+ [extracellular] → asparagine [extracellular] + glutamine [cytosol] + Na+ [cytosol]

251. HMR_5755
   asparagine [extracellular] + Na+ [extracellular] + serine [cytosol] → asparagine [cytosol] + Na+ [cytosol] + serine [extracellular]

252. HMR_5642
   asparagine [cytosol] + Na+ [extracellular] + serine [extracellular] → asparagine [extracellular] + Na+ [cytosol] + serine [cytosol]

253. HMR_5756
   asparagine [extracellular] + methionine [cytosol] + Na+ [extracellular] → asparagine [cytosol] + methionine [extracellular] + Na+ [cytosol]

254. HMR_5657
   asparagine [cytosol] + methionine [extracellular] + Na+ [extracellular] → asparagine [extracellular] + methionine [cytosol] + Na+ [cytosol]